Cardiolipin Biosynthesis CL(18:0/16:1(9Z)/20:4(5Z,8Z,11Z,14Z)/18:1(9Z)) (SMP0212292, PW213985)

Organism: Homo sapiens
Category: Metabolite Pathway / Metabolic

Reactions among these elements
1. Dihydroxyacetone phosphate + NADH => Glycerol 3-phosphate + NAD; catalysed by Glycerol-3-phosphate dehydrogenase [NAD(+)], cytoplasmic (GPD1)
2. LysoPA(18:0/0:0) + Palmitoleyl-CoA => PA(18:0/16:1(9Z)) + Coenzyme A; catalysed by 1-Acyl-sn-glycerol-3-phosphate acyltransferase epsilon (AGPAT5)
3. Cytidine triphosphate + PA(18:0/16:1(9Z)) => Pyrophosphate + CDP-DG(18:0/16:1(9Z)); catalysed by Phosphatidate cytidylyltransferase 2 (CDS2)
4. CDP-DG(18:0/16:1(9Z)) + Glycerol 3-phosphate => PGP(18:0/16:1(9Z)) + Cytidine monophosphate; catalysed by CDP-diacylglycerol--glycerol-3-phosphate 3-phosphatidyltransferase, mitochondrial (PGS1)

Proteins
Glycerol-3-phosphate dehydrogenase [NAD(+)], cytoplasmic (GPD1, P21695); 1-Acyl-sn-glycerol-3-phosphate acyltransferase epsilon (AGPAT5, Q9NUQ2); Phosphatidate cytidylyltransferase 2 (CDS2, O95674); CDP-diacylglycerol--glycerol-3-phosphate 3-phosphatidyltransferase, mitochondrial (PGS1, Q32NB8); Phosphatidylglycerophosphatase and protein-tyrosine phosphatase 1 (PTPMT1, Q8WUK0); Cardiolipin synthase (CRLS1, Q9UJA2); Glycerol-3-phosphate acyltransferase

Genes in the diagram
GPAM

Metabolites
CDP-DG(18:0/16:1(9Z)); CDP-DG(20:4(5Z,8Z,11Z,14Z)/18:1(9Z)); Coenzyme A; Cytidine monophosphate; Cytidine triphosphate; Dihydroxyacetone phosphate; Glycerol 3-phosphate; Heptadecanoyl-CoA; Hydrogen Ion; LysoPA(18:0/0:0); NAD; NADH; PA(18:0/16:1(9Z)); Palmitoleyl-CoA; PG(16:0/16:0); PGP(18:0/16:1(9Z)); Phosphate; Pyrophosphate; Water

Description
Cardiolipin (CL) is an important component of the inner mitochondrial membrane where it constitutes about 20% of the total lipid composition. It is essential for the optimal function of numerous enzymes that are involved in mitochondrial energy metabolism (Wikipedia). Cardiolipin biosynthesis occurs mainly in the mitochondria, but there also exists an alternative synthesis route for CDP-diacylglycerol that takes place in the endoplasmic reticulum. This second route may supplement this pathway. All membrane-localized enzymes are coloured dark green in the image. First, dihydroxyacetone phosphate (or glycerone phosphate) from glycolysis is used by the cytosolic enzyme glycerol-3-phosphate dehydrogenase [NAD(+)] to synthesize sn-glycerol 3-phosphate. Second, the mitochondrial outer membrane enzyme glycerol-3-phosphate acyltransferase esterifies an acyl-group to the sn-1 position of sn-glycerol 3-phosphate to form 1-acyl-sn-glycerol 3-phosphate (lysophosphatidic acid or LPA). Third, the enzyme 1-acyl-sn-glycerol-3-phosphate acyltransferase converts LPA into phosphatidic acid (PA or 1,2-diacyl-sn-glycerol 3-phosphate) by esterifying an acyl-group to the sn-2 position of the glycerol backbone. PA is then transferred to the inner mitochondrial membrane to continue cardiolipin synthesis. Fourth, magnesium-dependent phosphatidate cytidylyltransferase catalyzes the conversion of PA into CDP-diacylglycerol. Fifth, CDP-diacylglycerol--glycerol-3-phosphate 3-phosphatidyltransferase synthesizes phosphatidylglycerophosphate (PGP). Sixth, phosphatidylglycerophosphatase and protein-tyrosine phosphatase dephosphorylates PGP to form phosphatidylglycerol (PG). Last, cardiolipin synthase catalyzes the synthesis of cardiolipin by transferring a phosphatidyl group from a second CDP-diacylglycerol to PG. It requires a divalent metal cation cofactor.

References
PMID 16678169, PMID 21173190, PMID 22409430, PMID 18238778, PMID 16460752, PMID 24549054, PMID 7772607, PMID 14702039, PMID 17974005